Cardiolipin Biosynthesis CL(i-13:0/i-13:0/i-12:0/i-14:0) (SMP0057322, PW058243)

Organism: Homo sapiens
Category: Disease

Reactions and transport:
1. NADH + Dihydroxyacetone phosphate + Hydrogen Ion => NAD + Glycerol 3-phosphate; enzyme: Glycerol-3-phosphate dehydrogenase [NAD(+)], cytoplasmic (GPD1)
2. Isotridecanoyl-CoA + Glycerol 3-phosphate => Coenzyme A + LPA(i-13:0/0:0); enzyme: Glycerol-3-phosphate acyltransferase 1, mitochondrial (GPAM)
3. LPA(i-13:0/0:0) + Isotridecanoyl-CoA => Coenzyme A + PA(i-13:0/i-13:0); enzyme: 1-acyl-sn-glycerol-3-phosphate acyltransferase epsilon (AGPAT5)
4. Cytidine triphosphate + PA(i-13:0/i-13:0) => CDP-DG(i-13:0/i-13:0) + Pyrophosphate; enzyme: Phosphatidate cytidylyltransferase 2 (CDS2); EC 2.7.7.41
5. CDP-DG(i-13:0/i-13:0) + Glycerol 3-phosphate => Cytidine monophosphate + PGP(i-13:0/i-13:0); enzyme: CDP-diacylglycerol--glycerol-3-phosphate 3-phosphatidyltransferase, mitochondrial (PGS1); EC 2.7.8.5
6. Water + PGP(i-13:0/i-13:0) => Phosphate + PG(i-13:0/i-13:0); enzyme: Phosphatidylglycerophosphatase and protein-tyrosine phosphatase 1 (PTPMT1)
7. PG(i-13:0/i-13:0) + CDP-DG(i-12:0/i-14:0) => Cytidine monophosphate + CL(i-13:0/i-13:0/i-12:0/i-14:0); enzyme: Cardiolipin synthase (CRLS1)

Linked pathways:
Glycolysis via Dihydroxyacetone phosphate

Proteins:
Phosphatidate cytidylyltransferase 2 (CDS2, O95674); Cardiolipin synthase (CRLS1, Q9UJA2); CDP-diacylglycerol--glycerol-3-phosphate 3-phosphatidyltransferase, mitochondrial (PGS1, Q32NB8); Glycerol-3-phosphate acyltransferase 1, mitochondrial (GPAM, Q9HCL2); Glycerol-3-phosphate dehydrogenase [NAD(+)], cytoplasmic (GPD1, P21695); Phosphatidylglycerophosphatase and protein-tyrosine phosphatase 1 (PTPMT1, Q8WUK0); 1-acyl-sn-glycerol-3-phosphate acyltransferase epsilon (AGPAT5, Q9NUQ2)

Metabolites:
CDP-DG(i-12:0/i-14:0); CDP-DG(i-13:0/i-13:0); CL(i-13:0/i-13:0/i-12:0/i-14:0); Coenzyme A; Cytidine monophosphate; Cytidine triphosphate; Dihydroxyacetone phosphate; Glycerol 3-phosphate; Hydrogen Ion; Isotridecanoyl-CoA; LPA(i-13:0/0:0); NAD; NADH; PA(i-13:0/i-13:0); PG(i-13:0/i-13:0); PGP(i-13:0/i-13:0); Phosphate; Pyrophosphate; Water

Description:
Cardiolipin (CL) is an important component of the inner mitochondrial membrane where it constitutes about 20% of the total lipid composition. It is essential for the optimal function of numerous enzymes that are involved in mitochondrial energy metabolism. (Wikipedia) Cardiolipin biosynthesis occurs mainly in the mitochondria, but there also exists an alternative synthesis route for CDP-diacylglycerol that takes place in the endoplasmic reticulum. This second route may supplement this pathway. All membrane-localized enzymes are coloured dark green in the image. First, dihydroxyacetone phosphate (or glycerone phosphate) from glycolysis is used by the cytosolic enzyme glycerol-3-phosphate dehydrogenase [NAD(+)] to synthesize sn-glycerol 3-phosphate. Second, the mitochondrial outer membrane enzyme glycerol-3-phosphate acyltransferase esterifies an acyl-group to the sn-1 position of sn-glycerol 3-phosphate to form 1-acyl-sn-glycerol 3-phosphate (lysophosphatidic acid or LPA). Third, the enzyme 1-acyl-sn-glycerol-3-phosphate acyltransferase converts LPA into phosphatidic acid (PA or 1,2-diacyl-sn-glycerol 3-phosphate) by esterifying an acyl-group to the sn-2 position of the glycerol backbone. PA is then transferred to the inner mitochondrial membrane to continue cardiolipin synthesis. Fourth, magnesium-dependent phosphatidate cytidylyltransferase catalyzes the conversion of PA into CDP-diacylglycerol. Fifth, CDP-diacylglycerol--glycerol-3-phosphate 3-phosphatidyltransferase synthesizes phosphatidylglycerophosphate (PGP). Sixth, phosphatidylglycerophosphatase and protein-tyrosine phosphatase dephosphorylates PGP to form phosphatidylglycerol (PG). Last, cardiolipin synthase catalyzes the synthesis of cardiolipin by transferring a phosphatidyl group from a second CDP-diacylglycerol to PG. It requires a divalent metal cation cofactor. Newly synthesized cardiolipins undergo remodeling, a process carried out by the enzyme tafazzin. A mutated tafazzin gene disrupts this post-synthetic remodeling and causes Barth syndrome (BTHS), an X-linked human disease (PMID: 16973164). BTHS patients seem to lack acyl specificity and consequently, many potential cardiolipin species can exist (PMID: 16226238).

References:
PMID 16678169, PMID 21173190, PMID 22409430, PMID 18238778, PMID 16460752, PMID 24549054, PMID 7772607, PMID 14702039, PMID 17974005